One subsystem of Path2Models BMID000000142269, a genome-scale metabolic model of Serratia marcescens WW4: 32 reactions and 33 genes.
The model assigns no subsystems; reactions are grouped by the KEGG pathway of their KEGG reaction, so a group may be only a fragment of its pathway. Arrows are two-way because the pipeline did not curate directions.

reaction | equation | compartment | EC | gene rule | PMID
5-phosphoribosylamine:diphosphate phospho-alpha-D-ribosyltransferase (glutamate-amidating) | H2O + L-glutamine zwitterion + 5-phosphoribosyl diphosphate ⇌ diphosphate(3-) + 5-phosphonato-D-ribosylaminium(1-) + L-glutamate | intracellular | 2.4.2.14 | SMWW4_v1c34430 | -
hydrogen-carbonate:L-glutamine amido-ligase (ADP-forming, carbamate-phosphorylating) | H2O + 2 ATP + L-glutamine zwitterion + bicarbonate ⇌ 2 H(+) + carbamoyl phosphate(2-) + 2 ADP + L-glutamate + phosphate | intracellular | 6.3.5.5 | SMWW4_v1c06990 or SMWW4_v1c07000 | -
carbamoyl-phosphate:L-aspartate carbamoyltransferase | H(+) + N-carbamoyl-L-aspartate(2-) + phosphate ⇌ carbamoyl phosphate(2-) + L-aspartate(1-) | intracellular | 2.1.3.2 | SMWW4_v1c04840 or SMWW4_v1c04850 | -
IMP:L-aspartate ligase (GDP-forming) | H(+) + IMP(2-) + L-aspartate(1-) + GTP ⇌ 2 H(+) + GDP(2-) + N(6)-(1,2-dicarboxylatoethyl)-AMP(4-) + phosphate | intracellular | 6.3.4.4 | SMWW4_v1c03780 | -
N6-(1,2-dicarboxyethyl)AMP AMP-lyase (fumarate-forming) | AMP + fumarate(2-) ⇌ N(6)-(1,2-dicarboxylatoethyl)-AMP(4-) | intracellular | 4.3.2.2 | SMWW4_v1c20500 | -
L-aspartate:ammonia ligase (AMP-forming) | H(+) + diphosphate(3-) + AMP + L-asparagine zwitterion ⇌ NH4(+) + ATP + L-aspartate(1-) | intracellular | 6.3.1.1, 6.3.5.4 | SMWW4_v1c48230 or SMWW4_v1c11900 or SMWW4_v1c16880 or SMWW4_v1c27360 | -
L-aspartate:L-glutamine amido-ligase (AMP-forming) | H2O + ATP + L-glutamine zwitterion + L-aspartate(1-) ⇌ H(+) + diphosphate(3-) + AMP + L-asparagine zwitterion + L-glutamate | intracellular | 6.3.5.4 | SMWW4_v1c11900 or SMWW4_v1c16880 or SMWW4_v1c27360 or SMWW4_v1c48230 or SMWW4_v1c43060 or SMWW4_v1c43070 | -
L-Asparagine amidohydrolase | NH4(+) + L-aspartate(1-) ⇌ L-asparagine zwitterion + H2O | intracellular | 3.5.1.1, 3.5.1.38, 3.5.5.4 | SMWW4_v1c16880 or SMWW4_v1c27360 or SMWW4_v1c11900 or SMWW4_v1c48230 | -
L-Alanine:2-oxoglutarate aminotransferase | pyruvate + L-glutamate ⇌ 2-oxoglutarate + L-alanine zwitterion | intracellular | 2.6.1.2 | SMWW4_v1c34190 | -
L-Glutamate:NADP+ oxidoreductase (transaminating) | H(+) + 2-oxoglutarate + L-glutamine zwitterion + NADPH ⇌ NADP(+) + 2 L-glutamate | intracellular | 1.4.1.13 | SMWW4_v1c43060 or SMWW4_v1c43070 or SMWW4_v1c24680 or SMWW4_v1c46510 or SMWW4_v1c11900 | -
L-glutamate:NAD+ oxidoreductase (transaminating) | H(+) + NADH(2-) + 2-oxoglutarate + L-glutamine zwitterion ⇌ NAD(+) + 2 L-glutamate | intracellular | 1.4.1.14 | SMWW4_v1c43060 or SMWW4_v1c43070 or SMWW4_v1c24680 or SMWW4_v1c46510 or SMWW4_v1c11900 | -
L-glutamate:NAD+ oxidoreductase (deaminating) | H2O + NAD(+) + L-glutamate ⇌ H(+) + NADH(2-) + NH4(+) + 2-oxoglutarate | intracellular | 1.4.1.2, 1.4.1.3, 1.4.1.4 | SMWW4_v1c24680 or SMWW4_v1c46510 or SMWW4_v1c43060 or SMWW4_v1c43070 | -
L-Glutamate:NADP+ oxidoreductase (deaminating) | H2O + NADP(+) + L-glutamate ⇌ H(+) + NH4(+) + 2-oxoglutarate + NADPH | intracellular | 1.4.1.13, 1.4.1.2, 1.4.1.3, 1.4.1.4 | SMWW4_v1c24680 or SMWW4_v1c46510 or SMWW4_v1c43060 or SMWW4_v1c43070 | -
4-aminobutanoate:2-oxoglutarate aminotransferase | 4-oxobutanoate + L-glutamate ⇌ 4-aminobutanoate + 2-oxoglutarate | intracellular | 2.6.1.19 | SMWW4_v1c42700 | -
4-aminobutyrate transaminase (pyruvate dependent) | 4-oxobutanoate + L-alanine zwitterion ⇌ 4-aminobutanoate + pyruvate | intracellular | 2.6.1.-, 2.6.1.96 | SMWW4_v1c42700 | -
L-Alanine:glyoxylate aminotransferase | pyruvate + glycine ⇌ L-alanine zwitterion + glyoxylate | intracellular | 2.6.1.44 | SMWW4_v1c34190 | -
L-Alanine:NAD+ oxidoreductase (deaminating) | H2O + L-alanine zwitterion + NAD(+) ⇌ H(+) + NADH(2-) + NH4(+) + pyruvate | intracellular | 1.4.1.1 | SMWW4_v1c34190 | -
Succinate-semialdehyde:NAD+ oxidoreductase | 2 H(+) + NADH(2-) + succinate(2-) ⇌ 4-oxobutanoate + H2O + NAD(+) | intracellular | 1.2.1.16, 1.2.1.24 | SMWW4_v1c25190 or SMWW4_v1c31150 or SMWW4_v1c40540 or SMWW4_v1c42690 | -
(S)-1-pyrroline-5-carboxylate:NAD+ oxidoreductase | 2 H2O + (S)-1-pyrroline-5-carboxylate + NAD(+) ⇌ H(+) + NADH(2-) + L-glutamate | intracellular | 1.5.1.-, 1.5.1.12 | SMWW4_v1c29300 | -
L-Glutamate:ammonia ligase (ADP-forming) | H(+) + L-glutamine zwitterion + ADP + phosphate ⇌ NH4(+) + ATP + L-glutamate | intracellular | 6.3.1.2 | SMWW4_v1c47980 or SMWW4_v1c41420 | -
L-Glutamine amidohydrolase | H2O + L-glutamine zwitterion ⇌ NH4(+) + L-glutamate | intracellular | 1.4.1.13, 1.4.7.1, 3.5.1.2, 3.5.1.38, 4.3.3.6, 6.3.5.4, 6.3.5.5 | SMWW4_v1c41420 or SMWW4_v1c47980 | -
(S)-1-pyrroline-5-carboxylate:NADP+ oxidoreductase | 2 H2O + (S)-1-pyrroline-5-carboxylate + NADP(+) ⇌ H(+) + NADPH + L-glutamate | intracellular | 1.5.1.12 | SMWW4_v1c29300 | -
L-glutamine:D-fructose-6-phosphate isomerase (deaminating) | L-glutamine zwitterion + beta-D-fructofuranose 6-phosphate(2-) ⇌ 2-ammonio-2-deoxy-D-glucopyranose 6-phosphate(1-) + L-glutamate | intracellular | 2.6.1.16 | SMWW4_v1c00110 or SMWW4_v1c11950 or SMWW4_v1c20240 | -
L-Aspartate:2-oxoglutarate aminotransferase | oxaloacetate + L-glutamate ⇌ 2-oxoglutarate + L-aspartate(1-) | intracellular | 2.6.1.1 | SMWW4_v1c34190 | -
aspartate racemase | D-aspartate(1-) ⇌ L-aspartate(1-) | intracellular | 5.1.1.13 | SMWW4_v1c35300 | -
L-Aspartic acid:oxygen oxidoreductase (deaminating) | H2O + dioxygen + L-aspartate(1-) ⇌ NH4(+) + hydrogen peroxide + oxaloacetate | intracellular | 1.4.3.15, 1.4.3.16, 1.4.3.2 | SMWW4_v1c37780 | -
L-Aspartate ammonia-lyase | NH4(+) + fumarate(2-) ⇌ L-aspartate(1-) | intracellular | 3.5.1.38, 4.3.1.1 | SMWW4_v1c03470 | -
L-Citrulline:L-aspartate ligase (AMP-forming) | H(+) + diphosphate(3-) + AMP + (N(omega)-L-arginino)succinate(1-) ⇌ L-citrulline zwitterion + ATP + L-aspartate(1-) | intracellular | 6.3.4.5 | SMWW4_v1c47100 | -
L-alanine:oxaloacetate aminotransferase | pyruvate + L-aspartate(1-) ⇌ L-alanine zwitterion + oxaloacetate | intracellular | 2.6.1.12 | SMWW4_v1c34190 | -
Carbon-dioxide:ammonia ligase (ADP-forming,carbamate-phosphorylating) | 3 H(+) + carbamoyl phosphate(2-) + 2 ADP + phosphate ⇌ CO(2) + NH4(+) + H2O + 2 ATP | intracellular | 6.3.4.16 | SMWW4_v1c11230 | -
Succinate-semialdehyde:NADP+ oxidoreductase | 2 H(+) + succinate(2-) + NADPH ⇌ 4-oxobutanoate + H2O + NADP(+) | intracellular | 1.2.1.16, 1.2.1.79 | SMWW4_v1c25190 or SMWW4_v1c31150 or SMWW4_v1c40540 or SMWW4_v1c42690 | -
2-(Nomega-L-arginino)succinate arginine-lyase (fumarate-forming) | L-argininium(1+) + fumarate(2-) ⇌ (N(omega)-L-arginino)succinate(1-) | intracellular | 4.3.2.1 | SMWW4_v1c47090 | -

Subsystem: Alanine, aspartate and glutamate metabolism